One subsystem of 1262974.0 (lanl/friendlyNets), a genome-scale metabolic model of Succinatimonas sp. CAG:777: 6 reactions and 4 genes.
The model file names no subsystems; reactions are grouped by the subsystem or pathway that their identifiers have in BiGG, VMH, KEGG or MetaCyc, so a group may be only a fragment of its pathway.

1. 2-methyl-4-amino-5-hydroxymethylpyrimidine-diphosphate:4-methyl-5-(2-phosphoethyl)-thiazole 2-methyl-4-aminopyridine-5-methenyltransferase, EC 2.5.1.3
   4-Methyl-5--2-phosphoethyl-thiazole + 4-Amino-2-methyl-5-diphosphomethylpyrimidine -> Thiamine phosphate + PPi  (cytosol)
   Genes: CCX91603.1

2. ATP:thiamin-phosphate phosphotransferase, EC 2.7.4.16
   ATP + H+ + Thiamine phosphate -> ADP + TPP  (cytosol)
   Genes: CCX90486.1

3. 1-Deoxy-D-xylulose-5-phosphate pyruvate-lyase (carboxylating), EC 2.2.1.7
   Pyruvate + H+ + Glyceraldehyde3-phosphate -> CO2 + 1-deoxy-D-xylulose5-phosphate  (cytosol)
   Genes: CCX92861.1

4. thiC (gene name), EC 4.1.99.17
   S-Adenosyl-L-methionine + AIR <-> CO + 5'-Deoxyadenosine + Formate + L-Methionine + H+ + 4-Amino-5-phosphomethyl-2-methylpyrimidine  (cytosol)
   Genes: CCX91604.1

5. thiamine-phosphate diphosphorylase, EC 2.5.1.3
   2-(2-Carboxy-4-methylthiazol-5-yl)ethyl phosphate + 2 H+ + 4-Amino-2-methyl-5-diphosphomethylpyrimidine -> CO2 + PPi + Thiamine phosphate  (cytosol)
   Genes: CCX91603.1

6. ATP:thiamine phosphotransferase, EC 2.7.1.89
   ATP + Thiamin -> ADP + H+ + Thiamine phosphate  (cytosol)

Subsystem: Thiamine metabolism